Phospholipid Biosynthesis CL(16:1(9Z)/15:0cycw5/15:0cycw5/14:0) (SMP0122039, PW123347)

Organism: Pseudomonas aeruginosa
Category: Metabolite Pathway / Metabolic
Propagated by homology from SMP0001739

Summary
Phospholipids are membrane components in P. aeruginosa. All phospholipids contain sn-glycerol-3-phosphate esterified with fatty acids at the sn-1 and sn-2 positions. The reaction starts from a glycerone phosphate (dihydroxyacetone phosphate) produced in glycolysis. The glycerone phosphate is transformed into an sn-glycerol 3-phosphate (glycerol 3 phosphate) by NADPH-driven glycerol-3-phosphate dehydrogenase. sn-Glycerol 3-phosphate is transformed to a 1-acyl-sn-glycerol 3-phosphate (lysophosphatidic acid). This can be achieved by an sn-glycerol-3-phosphate acyltransferase that interacts either with a long-chain acyl-CoA or with an acyl-[acp]. The 1-acyl-sn-glycerol 3-phosphate is transformed into a 1,2-diacyl-sn-glycerol 3-phosphate (phosphatidic acid) through a 1-acylglycerol-3-phosphate O-acyltransferase. This compound is then converted into a CPD-diacylglycerol through a CTP phosphatidate cytididyltransferase. CPD-diacylglycerol can be transformed either into an L-1-phosphatidylserine or an L-1-phosphatidylglycerol-phosphate through a phosphatidylserine synthase or a phosphatidylglycerophosphate synthase, respectively. The L-1-phosphatidylserine transforms into L-1-phosphatidylethanolamine through a phosphatidylserine decarboxylase. On the other hand, L-1-phosphatidylglycerol-phosphate gets transformed into an L-1-phosphatidyl-glycerol through a phosphatidylglycerophosphatase. These 2 products combine to produce a cardiolipin and an ethanolamine. The L-1 phosphatidyl-glycerol can also interact with cardiolipin synthase resulting in a glycerol and a cardiolipin.

Reactions and transport
1. Dihydroxyacetone phosphate + Hydrogen Ion + NADPH => NADP + Glycerol 3-phosphate; enzyme: glycerol-3-phosphate dehydrogenase (aerobic); EC 1.1.1.94
2. Palmitoleyl-CoA + Glycerol 3-phosphate => Coenzyme A + LPA(16:1(9Z)/0:0); enzyme: Glycerol-3-phosphate acyltransferase (plsB)
3. LPA(16:1(9Z)/0:0) + acyl-[acp] => a holo-[acyl-carrier protein] + PA(16:1(9Z)/15:0cycw5); EC 2.3.1.51
4. Cytidine triphosphate + Hydrogen Ion + PA(16:1(9Z)/15:0cycw5) => Pyrophosphate + CDP-DG(16:1(9Z)/15:0cycw5)
5. L-Serine + CDP-DG(16:1(9Z)/15:0cycw5) => Cytidine monophosphate + Hydrogen Ion + PS(16:1(9Z)/15:0cycw5)
6. Hydrogen Ion + PS(16:1(9Z)/15:0cycw5) => Carbon dioxide + PE(16:1(9Z)/15:0cycw5); enzyme: Phosphatidylserine decarboxylase proenzyme (psd)
7. LPA(16:1(9Z)/0:0) + 9,10-Methylenetetradecanoyl-CoA => Coenzyme A + PA(16:1(9Z)/15:0cycw5)
8. acyl-[acp] + Glycerol 3-phosphate => a holo-[acyl-carrier protein] + LPA(16:1(9Z)/0:0); enzyme: Glycerol-3-phosphate acyltransferase (plsB); EC 2.3.1.15
9. CDP-DG(15:0cycw5/14:0) + Glycerol 3-phosphate => Cytidine monophosphate + Hydrogen Ion + PGP(15:0cycw5/14:0); EC 2.7.8.5
10. Water + PGP(15:0cycw5/14:0) => PG(15:0cycw5/14:0) + Phosphate; enzyme: phosphatidylglycerophosphatase
11. PG(16:1(9Z)/15:0cycw5) + PG(15:0cycw5/14:0) => CL(16:1(9Z)/15:0cycw5/15:0cycw5/14:0) + Glycerol; enzyme: cardiolipin synthase (clsA); EC 2.7.8.-
12. PG(15:0cycw5/14:0) + PE(16:1(9Z)/15:0cycw5) => CL(16:1(9Z)/15:0cycw5/15:0cycw5/14:0) + Ethanolamine

Linked pathways
Glycolysis and Pyruvate Dehydrogenase (SMP0000807) via Dihydroxyacetone phosphate

Proteins
Cardiolipin synthase A (clsA, B7V5T6); acyl-[acp]; Phosphatidylserine decarboxylase proenzyme (psd, A6VD70); Glycerol-3-phosphate acyltransferase (plsB, B7V2U0)

Metabolites
9,10-Methylenetetradecanoyl-CoA; CDP-DG(15:0cycw5/14:0); CDP-DG(16:1(9Z)/15:0cycw5); CL(16:1(9Z)/15:0cycw5/15:0cycw5/14:0); Carbon dioxide; Coenzyme A; Cytidine monophosphate; Cytidine triphosphate; Dihydroxyacetone phosphate; Ethanolamine; Glycerol; Glycerol 3-phosphate; Hydrogen Ion; L-Serine; LPA(16:1(9Z)/0:0); NADP; NADPH; PA(16:1(9Z)/15:0cycw5); PE(16:1(9Z)/15:0cycw5); PG(15:0cycw5/14:0); PG(16:1(9Z)/15:0cycw5); PGP(15:0cycw5/14:0); PS(16:1(9Z)/15:0cycw5); Palmitoleyl-CoA; Phosphate; Pyrophosphate; Water; a holo-[acyl-carrier protein]

References
PMID 17038190, PMID 28767643, PMID 8654980, PMID 10984043, PMID 19047519